# Metabolic pathways - Pseudomonas paraeruginosa PA7 (part 11 of 11)
KEGG pathway pap01100
Organism: Pseudomonas paraeruginosa PA7 (Prokaryotes > Bacteria > other Gammaproteobacteria > Pseudomonas)
The steps and any description are KEGG's general ones. This genome's genes are matched to them by orthology.

Further reactions
6-Phospho-2-dehydro-D-gluconate <=> 6-Phospho-D-gluconate. 6-Phospho-D-gluconate + NADP+ <=> 6-Phospho-2-dehydro-D-gluconate + NADPH + H+ (R02034, EC 1.1.1.43). Catalysed by phosphogluconate 2-dehydrogenase: PSPA7_2977.
beta-D-Fructose 6-phosphate <=> alpha-D-Glucose 6-phosphate. alpha-D-Glucose 6-phosphate <=> beta-D-Fructose 6-phosphate (R02740, EC 5.3.1.9). Catalysed by glucose-6-phosphate isomerase: pgi.
2-Deoxy-D-ribose 5-phosphate <=> Deoxyribose. 2-Deoxy-D-ribose 5-phosphate + ADP <=> Deoxyribose + ATP (R02750, EC 2.7.1.15). Catalysed by ribokinase: rbsK.
3-Oxoacyl-[acyl-carrier protein] <=> (3R)-3-Hydroxyacyl-[acyl-carrier protein]. (3R)-3-Hydroxyacyl-[acyl-carrier protein] + NADP+ <=> 3-Oxoacyl-[acyl-carrier protein] + NADPH + H+ (R02767, EC 1.1.1.100). Catalysed by 3-oxoacyl-[acyl-carrier protein] reductase: PSPA7_0262, PSPA7_1010, fabG, PSPA7_3856, PSPA7_4960, PSPA7_5508, PSPA7_6325.
(3R)-3-Hydroxyacyl-[acyl-carrier protein] <=> trans-2,3-Dehydroacyl-[acyl-carrier protein]. (3R)-3-Hydroxyacyl-[acyl-carrier protein] <=> trans-2,3-Dehydroacyl-[acyl-carrier protein] + H2O (R10208, EC 4.2.1.59). Catalysed by 3-hydroxyacyl-[acyl-carrier protein] dehydratase / trans-2-decenoyl-[acyl-carrier protein] isomerase: fabA; 3-hydroxyacyl-[acyl-carrier-protein] dehydratase: fabZ.
UDP-N-acetylmuramoyl-L-alanine <=> UDP-N-acetylmuramoyl-L-alanyl-D-glutamate. ATP + UDP-N-acetylmuramoyl-L-alanine + D-Glutamate <=> ADP + Orthophosphate + UDP-N-acetylmuramoyl-L-alanyl-D-glutamate (R02783, EC 6.3.2.9). Catalysed by UDP-N-acetylmuramoylalanine--D-glutamate ligase: murD (PSPA7_4986).
UDP-N-acetylmuramoyl-L-alanyl-gamma-D-glutamyl-L-lysine <=> UDPMurNAc(oyl-L-Ala-D-gamma-Glu-L-Lys-D-Ala-D-Ala). ATP + UDP-N-acetylmuramoyl-L-alanyl-gamma-D-glutamyl-L-lysine + D-Alanyl-D-alanine <=> ADP + Orthophosphate + UDPMurNAc(oyl-L-Ala-D-gamma-Glu-L-Lys-D-Ala-D-Ala) (R04573, EC 6.3.2.10). Catalysed by UDP-N-acetylmuramoyl-tripeptide--D-alanyl-D-alanine ligase: murF.
UDPMurNAc(oyl-L-Ala-D-gamma-Glu-L-Lys-D-Ala-D-Ala) <=> MurAc(oyl-L-Ala-D-gamma-Glu-L-Lys-D-Ala-D-Ala)-diphospho-undecaprenol. UDPMurNAc(oyl-L-Ala-D-gamma-Glu-L-Lys-D-Ala-D-Ala) + di-trans,poly-cis-Undecaprenyl phosphate <=> UMP + MurAc(oyl-L-Ala-D-gamma-Glu-L-Lys-D-Ala-D-Ala)-diphospho-undecaprenol (R05629, EC 2.7.8.13). Catalysed by phospho-N-acetylmuramoyl-pentapeptide-transferase: mraY.
MurAc(oyl-L-Ala-D-gamma-Glu-L-Lys-D-Ala-D-Ala)-diphospho-undecaprenol <=> Undecaprenyl-diphospho-N-acetylmuramoyl-(N-acetylglucosamine)-L-alanyl-gamma-D-glutamyl-L-lysyl-D-alanyl-D-alanine. MurAc(oyl-L-Ala-D-gamma-Glu-L-Lys-D-Ala-D-Ala)-diphospho-undecaprenol + UDP-N-acetyl-alpha-D-glucosamine <=> Undecaprenyl-diphospho-N-acetylmuramoyl-(N-acetylglucosamine)-L-alanyl-gamma-D-glutamyl-L-lysyl-D-alanyl-D-alanine + UDP (R05662, EC 2.4.1.227). Catalysed by UDP-N-acetylglucosamine--N-acetylmuramyl-(pentapeptide) pyrophosphoryl-undecaprenol N-acetylglucosamine transferase: murG.
XTP <=> Xanthosine 5'-phosphate. XTP + H2O <=> Xanthosine 5'-phosphate + Diphosphate (R02720, EC 3.6.1.66). Catalysed by XTP/dITP diphosphohydrolase: rdgB.
5-Hydroxyindoleacetaldehyde <=> Serotonin. Serotonin + H2O + Oxygen <=> 5-Hydroxyindoleacetaldehyde + Ammonia + Hydrogen peroxide (R02908, EC 1.4.3.4). Catalysed by monoamine oxidase: PSPA7_0521.
Pantetheine <=> Pantetheine 4'-phosphate. ATP + Pantetheine <=> ADP + Pantetheine 4'-phosphate (R02971, EC 2.7.1.33). Catalysed by type III pantothenate kinase: PSPA7_0817.
UDP-N-acetylmuramoyl-L-alanine <=> UDP-N-acetylmuramate. ATP + UDP-N-acetylmuramate + L-Alanine <=> ADP + Orthophosphate + UDP-N-acetylmuramoyl-L-alanine (R03193, EC 6.3.2.8). Catalysed by UDP-N-acetylmuramate--alanine ligase: murC (PSPA7_4983).
4-Trimethylammoniobutanal <=> 4-Trimethylammoniobutanoate. 4-Trimethylammoniobutanal + NAD+ + H2O <=> 4-Trimethylammoniobutanoate + NADH + H+ (R03283, EC 1.2.1.3). Catalysed by aldehyde dehydrogenase (NAD+): PSPA7_3909, PSPA7_5622.
3-Hydroxyphenylacetate <=> 3,4-Dihydroxyphenylacetate. 3-Hydroxyphenylacetate + Oxygen + NADH + H+ <=> 3,4-Dihydroxyphenylacetate + NAD+ + H2O (R03299, EC 1.14.14.9). Catalysed by 4-hydroxyphenylacetate 3-monooxygenase: hpaB; flavin reductase (NADH): hpaC.
2-Carboxy-2,5-dihydro-5-oxofuran-2-acetate <=> 3-Carboxy-cis,cis-muconate (R03307, EC 5.5.1.2). Catalysed by 3-carboxy-cis,cis-muconate cycloisomerase: pcaB (PSPA7_0316).
3-Carboxy-cis,cis-muconate <=> 3,4-Dihydroxybenzoate. 3,4-Dihydroxybenzoate + Oxygen <=> 3-Carboxy-cis,cis-muconate (R01631, EC 1.13.11.3). Catalysed by protocatechuate 3,4-dioxygenase, alpha subunit: pcaG (PSPA7_0232); protocatechuate 3,4-dioxygenase, beta subunit: pcaH (PSPA7_0231).
2-Carboxy-2,5-dihydro-5-oxofuran-2-acetate <=> 2-Oxo-2,3-dihydrofuran-5-acetate. 2-Carboxy-2,5-dihydro-5-oxofuran-2-acetate <=> 2-Oxo-2,3-dihydrofuran-5-acetate + CO2 (R03470, EC 4.1.1.44). Catalysed by 4-carboxymuconolactone decarboxylase: pcaC (PSPA7_0318), PSPA7_5100.
3'-AMP <=> Adenosine. 3'-AMP + H2O <=> Adenosine + Orthophosphate (R01562, EC 3.1.3.6). Catalysed by 5'/3'-nucleotidase: surE.
3'-UMP <=> Uridine. 3'-UMP + H2O <=> Uridine + Orthophosphate (R01877, EC 3.1.3.6). Catalysed by 5'/3'-nucleotidase: surE.
Cyanate <=> Carbamate. Cyanate + H+ + HCO3- <=> CO2 + Carbamate (R03546, EC 4.2.1.104). Catalysed by cyanate lyase: cynS (PSPA7_3236).
Carbamate <=> Carbamoyl phosphate. ATP + Carbamate <=> ADP + Carbamoyl phosphate (R01395, EC 2.7.2.2, 6.3.5.5). Catalysed by carbamate kinase: arcC; carbamoyl-phosphate synthase large subunit: carB; carbamoyl-phosphate synthase small subunit: carA.
Hydrogen selenide <=> Selenophosphoric acid. ATP + Hydrogen selenide + H2O <=> AMP + Selenophosphoric acid + Orthophosphate (R03595, EC 2.7.9.3). Catalysed by selenide, water dikinase: selD (PSPA7_3631).
Selenophosphoric acid <=> L-Selenocysteinyl-tRNA(Sec). L-Seryl-tRNA(Sec) + Selenophosphoric acid <=> L-Selenocysteinyl-tRNA(Sec) + Orthophosphate (R08219, EC 2.9.1.1). Catalysed by L-seryl-tRNA(Ser) seleniumtransferase: selA (PSPA7_5527).
Glutaminyl-tRNA <=> L-Glutamine. ATP + L-Glutamine + tRNA(Gln) <=> AMP + Diphosphate + Glutaminyl-tRNA (R03652, EC 6.1.1.18). Catalysed by glutaminyl-tRNA synthetase: glnS (PSPA7_3509).
Aminoacetone <=> Methylglyoxal. Aminoacetone + H2O + Oxygen <=> Methylglyoxal + Ammonia + Hydrogen peroxide (R02529, EC 1.4.3.4). Catalysed by monoamine oxidase: PSPA7_0521.
Phylloquinone <=> Phylloquinol. Phylloquinone + NADH + H+ <=> Phylloquinol + NAD+ (R03816, EC 1.6.5.2). Catalysed by NAD(P)H dehydrogenase (quinone): PSPA7_4162, PSPA7_4164, PSPA7_4666, PSPA7_5708; NAD(P)H dehydrogenase (quinone): PSPA7_2449, wrbA.
Glutaminyl-tRNA <=> L-Glutamyl-tRNA(Gln). Glutaminyl-tRNA + L-Glutamate + Orthophosphate + ADP <=> L-Glutamyl-tRNA(Gln) + L-Glutamine + ATP + H2O (R03905, EC 6.3.5.7). Catalysed by aspartyl-tRNA(Asn)/glutamyl-tRNA(Gln) amidotransferase subunit A: gatA (PSPA7_5097); aspartyl-tRNA(Asn)/glutamyl-tRNA(Gln) amidotransferase subunit B: gatB (PSPA7_5098); aspartyl-tRNA(Asn)/glutamyl-tRNA(Gln) amidotransferase subunit C: gatC (PSPA7_5096).
3'-CMP <=> Cytidine. 3'-CMP + H2O <=> Cytidine + Orthophosphate (R02370, EC 3.1.3.6). Catalysed by 5'/3'-nucleotidase: surE.
3-Hydroxyisovaleryl-CoA <=> 3-Methylcrotonyl-CoA. 3-Hydroxyisovaleryl-CoA <=> 3-Methylcrotonyl-CoA + H2O (R04137, EC 4.2.1.17). Catalysed by enoyl-CoA hydratase: PSPA7_1551, PSPA7_3644; 3-hydroxyacyl-CoA dehydrogenase / enoyl-CoA hydratase / 3-hydroxybutyryl-CoA epimerase: PSPA7_3568; 3-hydroxyacyl-CoA dehydrogenase / enoyl-CoA hydratase / 3-hydroxybutyryl-CoA epimerase / enoyl-CoA isomerase: fadB.
2-Aminoethylphosphonate <=> Phosphonoacetaldehyde. 2-Aminoethylphosphonate + Pyruvate <=> Phosphonoacetaldehyde + L-Alanine (R04152, EC 2.6.1.37). Catalysed by 2-aminoethylphosphonate-pyruvate transaminase: phnW (PSPA7_4081).
(2S,3S)-3-Hydroxy-2-methylbutanoyl-CoA <=> 2-Methylacetoacetyl-CoA. (2S,3S)-3-Hydroxy-2-methylbutanoyl-CoA + NAD+ <=> 2-Methylacetoacetyl-CoA + NADH + H+ (R04203, EC 1.1.1.35). Catalysed by 3-hydroxyacyl-CoA dehydrogenase / enoyl-CoA hydratase / 3-hydroxybutyryl-CoA epimerase: PSPA7_3568; 3-hydroxyacyl-CoA dehydrogenase / enoyl-CoA hydratase / 3-hydroxybutyryl-CoA epimerase / enoyl-CoA isomerase: fadB.
(2S,3S)-3-Hydroxy-2-methylbutanoyl-CoA <=> 2-Methylbut-2-enoyl-CoA. (2S,3S)-3-Hydroxy-2-methylbutanoyl-CoA <=> 2-Methylbut-2-enoyl-CoA + H2O (R04204, EC 4.2.1.17). Catalysed by enoyl-CoA hydratase: PSPA7_1551, PSPA7_3644; 3-hydroxyacyl-CoA dehydrogenase / enoyl-CoA hydratase / 3-hydroxybutyryl-CoA epimerase: PSPA7_3568; 3-hydroxyacyl-CoA dehydrogenase / enoyl-CoA hydratase / 3-hydroxybutyryl-CoA epimerase / enoyl-CoA isomerase: fadB.
2-Methylbut-2-enoyl-CoA <=> (S)-2-Methylbutanoyl-CoA. (S)-2-Methylbutanoyl-CoA + Acceptor <=> 2-Methylbut-2-enoyl-CoA + Reduced acceptor (R03172, EC 1.3.8.1, 1.3.8.7). Catalysed by butyryl-CoA dehydrogenase: PSPA7_2684; acyl-CoA dehydrogenase: PSPA7_2119, PSPA7_2686, PSPA7_3798, PSPA7_4635, PSPA7_5712, PSPA7_5729.
4-Hydroxyphenylethanol <=> 4-Hydroxyphenylacetaldehyde. 4-Hydroxyphenylethanol + NAD+ <=> 4-Hydroxyphenylacetaldehyde + NADH + H+ (R04304, EC 1.1.1.90). Catalysed by aryl-alcohol dehydrogenase: PSPA7_4414.
trans-3-Hydroxy-L-proline <=> 1-Pyrroline-2-carboxylate. trans-3-Hydroxy-L-proline <=> 1-Pyrroline-2-carboxylate + H2O (R04374, EC 4.2.1.77). Catalysed by trans-L-3-hydroxyproline dehydratase: PSPA7_4137.
O-1-Alk-1-enyl-2-acyl-sn-glycero-3-phosphoethanolamine <=> 1-Alkenyl-2-acylglycerol. O-1-Alk-1-enyl-2-acyl-sn-glycero-3-phosphoethanolamine + H2O <=> 1-Alkenyl-2-acylglycerol + Ethanolamine phosphate (R07381, EC 3.1.4.3). Catalysed by phospholipase C: PSPA7_1801, PSPA7_4676.
5-Hydroxyindoleacetaldehyde <=> 5-Hydroxyindoleacetate. 5-Hydroxyindoleacetaldehyde + NAD+ + H2O <=> 5-Hydroxyindoleacetate + H+ + NADH (R04903, EC 1.2.1.3). Catalysed by aldehyde dehydrogenase (NAD+): PSPA7_3909, PSPA7_5622.
5-Hydroxykynurenamine <=> 4,6-Dihydroxyquinoline. 5-Hydroxykynurenamine + H2O + Oxygen <=> 4,6-Dihydroxyquinoline + Ammonia + Hydrogen peroxide + H2O (R04908, EC 1.4.3.4). Catalysed by monoamine oxidase: PSPA7_0521.
Se-Methyl-L-selenocysteine <=> Methaneselenol. Se-Methyl-L-selenocysteine + H2O <=> Pyruvate + Ammonia + Methaneselenol (R09366, EC 4.4.1.1). Catalysed by cystathionine gamma-lyase: PSPA7_0500.
Selenohomocysteine <=> L-Selenomethionine. Selenohomocysteine + 5-Methyltetrahydropteroyltri-L-glutamate <=> L-Selenomethionine + Tetrahydropteroyltri-L-glutamate (R09365, EC 2.1.1.13, 2.1.1.14). Catalysed by 5-methyltetrahydrofolate--homocysteine methyltransferase: metH; 5-methyltetrahydropteroyltriglutamate--homocysteine methyltransferase: metE.
L-Selenomethionine <=> Methaneselenol. L-Selenomethionine + H2O <=> Methaneselenol + Ammonia + 2-Oxobutanoate (R04770, EC 4.4.1.1). Catalysed by cystathionine gamma-lyase: PSPA7_0500.
L-Selenomethionine <=> Selenomethionyl-tRNA(Met). ATP + L-Selenomethionine + tRNA(Met) <=> AMP + Diphosphate + Selenomethionyl-tRNA(Met) (R04773, EC 6.1.1.10). Catalysed by methionyl-tRNA synthetase: metG (PSPA7_1644).
Guanosine 3'-phosphate <=> Guanosine. Guanosine 3'-phosphate + H2O <=> Guanosine + Orthophosphate (R02148, EC 3.1.3.6). Catalysed by 5'/3'-nucleotidase: surE.
Ethanol <=> Acetaldehyde. Ethanol + 2 Ferricytochrome c <=> 2 Ferrocytochrome c + Acetaldehyde + 2 H+ (R05198, EC 1.1.2.8). Catalysed by alcohol dehydrogenase (cytochrome c): exaA (PSPA7_3312).
trans-3-Chloroacrylic acid <=> trans-3-Chloroallyl aldehyde. trans-3-Chloroallyl aldehyde + H2O <=> trans-3-Chloroacrylic acid + 2 H+ (R05237, EC 1.2.1.3). Catalysed by aldehyde dehydrogenase (NAD+): PSPA7_3909, PSPA7_5622.
trans-3-Chloroallyl aldehyde <=> trans-3-Chloro-2-propene-1-ol. trans-3-Chloro-2-propene-1-ol + NAD+ <=> trans-3-Chloroallyl aldehyde + NADH + H+ (R05233, EC 1.1.1.1). Catalysed by S-(hydroxymethyl)glutathione dehydrogenase / alcohol dehydrogenase: PSPA7_1510; alcohol dehydrogenase, propanol-preferring: adhA.
cis-3-Chloroacrylic acid <=> cis-3-Chloroallyl aldehyde. cis-3-Chloroallyl aldehyde + H2O <=> cis-3-Chloroacrylic acid + 2 H+ (R05238, EC 1.2.1.3). Catalysed by aldehyde dehydrogenase (NAD+): PSPA7_3909, PSPA7_5622.
cis-3-Chloroallyl aldehyde <=> cis-3-Chloro-2-propene-1-ol. cis-3-Chloro-2-propene-1-ol + NAD+ <=> cis-3-Chloroallyl aldehyde + NADH + H+ (R05234, EC 1.1.1.1). Catalysed by S-(hydroxymethyl)glutathione dehydrogenase / alcohol dehydrogenase: PSPA7_1510; alcohol dehydrogenase, propanol-preferring: adhA.
Chloroacetic acid <=> Chloroacetaldehyde. Chloroacetaldehyde + NAD+ + H2O <=> Chloroacetic acid + NADH + H+ (R05286, EC 1.2.1.3). Catalysed by aldehyde dehydrogenase (NAD+): PSPA7_3909, PSPA7_5622.
Chloroacetaldehyde <=> 2-Chloroethanol. 2-Chloroethanol + 2 Ferricytochrome c <=> Chloroacetaldehyde + 2 Ferrocytochrome c + 2 H+ (R05285, EC 1.1.2.8). Catalysed by alcohol dehydrogenase (cytochrome c): exaA.
Chloroacetic acid <=> Glycolate. Chloroacetic acid + H2O <=> Glycolate + Hydrochloric acid (R05287, EC 3.8.1.2). Catalysed by 2-haloacid dehalogenase: dehII (PSPA7_4708).
Adipyl-CoA <=> 5-Carboxy-2-pentenoyl-CoA. Adipyl-CoA + FAD <=> 5-Carboxy-2-pentenoyl-CoA + FADH2 (R06943, EC 1.3.99.-). Catalysed by acyl-CoA dehydrogenase: PSPA7_3642.
2-Chloromaleylacetate <=> 2-Maleylacetate. 2-Chloromaleylacetate + NADH <=> 2-Maleylacetate + NAD+ + Cl- (R05355, EC 1.3.1.32). Catalysed by maleylacetate reductase: PSPA7_3908.
Cobalt-precorrin 3 <=> Cobalt-precorrin 4. Cobalt-precorrin 3 + S-Adenosyl-L-methionine <=> Cobalt-precorrin 4 + S-Adenosyl-L-homocysteine (R05809, EC 2.1.1.131). Catalysed by cobalt-precorrin 5A hydrolase / cobalt-factor III methyltransferase / precorrin-3B C17-methyltransferase: cobJ.
L-Allothreonine <=> Glycine. L-Allothreonine <=> Glycine + Acetaldehyde (R06171, EC 4.1.2.48). Catalysed by threonine aldolase: PSPA7_4613, ltaA.
15(S)-HPETE <=> Arachidonate. Arachidonate + Oxygen <=> 15(S)-HPETE (R01593, EC 1.13.11.33). Catalysed by arachidonate 15-lipoxygenase: PSPA7_4211.
2-Fluorobenzoate <=> 2-Fluorocyclohexadiene-cis,cis-1,2-diol-1-carboxylate. 2-Fluorobenzoate + NADH + H+ + Oxygen <=> 2-Fluorocyclohexadiene-cis,cis-1,2-diol-1-carboxylate + NAD+ (R08100, EC 1.14.12.10). Catalysed by benzoate/toluate 1,2-dioxygenase subunit alpha: benA; benzoate/toluate 1,2-dioxygenase subunit beta: benB; benzoate/toluate 1,2-dioxygenase reductase component: xylZ.
3-Fluorobenzoate <=> 5-Fluorocyclohexadiene-cis,cis-1,2-diol-1-carboxylate. 3-Fluorobenzoate + NADH + H+ + Oxygen <=> 5-Fluorocyclohexadiene-cis,cis-1,2-diol-1-carboxylate + NAD+ (R08109, EC 1.14.12.10). Catalysed by benzoate/toluate 1,2-dioxygenase subunit alpha: benA; benzoate/toluate 1,2-dioxygenase subunit beta: benB; benzoate/toluate 1,2-dioxygenase reductase component: xylZ.
5-Fluorocyclohexadiene-cis,cis-1,2-diol-1-carboxylate <=> 4-Fluorocatechol. 5-Fluorocyclohexadiene-cis,cis-1,2-diol-1-carboxylate + NAD+ <=> 4-Fluorocatechol + NADH + CO2 + H+ (R08112, EC 1.3.1.25). Catalysed by dihydroxycyclohexadiene carboxylate dehydrogenase: xylL.
4-Fluorocatechol <=> 3-Fluoro-cis,cis-muconate. 4-Fluorocatechol + Oxygen <=> 3-Fluoro-cis,cis-muconate (R08115, EC 1.13.11.1). Catalysed by catechol 1,2-dioxygenase: catA.
3-Fluoro-cis,cis-muconate <=> 4-Fluoromuconolactone (R08116, EC 5.5.1.1). Catalysed by muconate cycloisomerase: catB.
4-Fluorobenzoate <=> 4-Fluorocyclohexadiene-cis,cis-1,2-diol-1-carboxylate. 4-Fluorobenzoate + NADH + H+ + Oxygen <=> 4-Fluorocyclohexadiene-cis,cis-1,2-diol-1-carboxylate + NAD+ (R08110, EC 1.14.12.10). Catalysed by benzoate/toluate 1,2-dioxygenase subunit alpha: benA; benzoate/toluate 1,2-dioxygenase subunit beta: benB; benzoate/toluate 1,2-dioxygenase reductase component: xylZ.
4-Fluorocyclohexadiene-cis,cis-1,2-diol-1-carboxylate <=> 4-Fluorocatechol. 4-Fluorocyclohexadiene-cis,cis-1,2-diol-1-carboxylate + NAD+ <=> 4-Fluorocatechol + NADH + CO2 + H+ (R08113, EC 1.3.1.25). Catalysed by dihydroxycyclohexadiene carboxylate dehydrogenase: xylL.
Ethanol <=> Acetaldehyde. Ethanol + Ubiquinone <=> Acetaldehyde + Ubiquinol (R09479, EC 1.1.5.5). Catalysed by alcohol dehydrogenase (quinone), cytochrome c subunit: PSPA7_2974.
FADH2 <=> FAD. FADH2 + NAD+ <=> FAD + NADH + H+ (R09748, EC 1.5.1.36). Catalysed by flavin reductase (NADH): hpaC.
Reduced riboflavin <=> Riboflavin. Reduced riboflavin + NAD+ <=> Riboflavin + NADH + H+ (R09750, EC 1.5.1.36). Catalysed by flavin reductase (NADH): hpaC.
Linamarin <=> Acetone cyanohydrin. Linamarin + H2O <=> Acetone cyanohydrin + beta-D-Glucose (R10040, EC 3.2.1.21). Catalysed by beta-glucosidase: PSPA7_3580; beta-glucosidase: PSPA7_2629.
(S)-2-Aminobutanoate <=> 2-Oxobutanoate. (S)-2-Aminobutanoate + 2-Oxoglutarate <=> 2-Oxobutanoate + L-Glutamate (R10991, EC 2.6.1.42). Catalysed by branched-chain amino acid aminotransferase: ilvE.
(S)-2-Aminobutanoate <=> gamma-L-Glutamyl-L-2-aminobutyrate. ATP + L-Glutamate + (S)-2-Aminobutanoate <=> ADP + Orthophosphate + gamma-L-Glutamyl-L-2-aminobutyrate (R10993, EC 6.3.2.2). Catalysed by glutamate---cysteine ligase: gshA.
gamma-L-Glutamyl-L-2-aminobutyrate <=> Ophthalmate. ATP + gamma-L-Glutamyl-L-2-aminobutyrate + Glycine <=> ADP + Orthophosphate + Ophthalmate (R10994, EC 6.3.2.3). Catalysed by glutathione synthase: gshB.
H. pylori KDO2-lipid IVA <=> Stearoyl-KDO2-lipid IVA. Octadecanoyl-[acyl-carrier protein] + H. pylori KDO2-lipid IVA <=> Stearoyl-KDO2-lipid IVA + Acyl-carrier protein (R12193, EC 2.3.1.-). Catalysed by Kdo2-lipid IVA lauroyltransferase/acyltransferase: PSPA7_0011, PSPA7_1883.
Acyl-[acyl-carrier protein] <=> Acyl phosphate. Acyl-[acyl-carrier protein] + Orthophosphate <=> Acyl phosphate + Acyl-carrier protein (R12240, EC 2.3.1.274). Catalysed by phosphate acyltransferase: plsX (PSPA7_2192).
Daidzin <=> Daidzein. Daidzin + H2O <=> Daidzein + beta-D-Glucose (R13051, EC 3.2.1.21). Catalysed by beta-glucosidase: PSPA7_3580; beta-glucosidase: PSPA7_2629.
Acyl-[acyl-carrier protein] + Malonyl-[acyl-carrier protein] <=> 3-Oxoacyl-[acyl-carrier protein] + CO2 + Acyl-carrier protein (R02768, EC 2.3.1.179, 2.3.1.41). Catalysed by 3-oxoacyl-[acyl-carrier-protein] synthase I: PSPA7_0172, fabB; 3-oxoacyl-[acyl-carrier-protein] synthase II: fabF.

Other genes on the map
ccoN4 (PSPA7_0958): cytochrome c oxidase, Cbb3-type, subunit I [K00404; EC 7.1.1.9]
ccoN3 (PSPA7_3436): cytochrome c oxidase, Cbb3-type, subunit I [K00404; EC 7.1.1.9]
ccoN2 (PSPA7_3773): cytochrome c oxidase, Cbb3-type, subunit I [K00404; EC 7.1.1.9]
ccoN1 (PSPA7_3777): cytochrome c oxidase, Cbb3-type, subunit I [K00404; EC 7.1.1.9]
ccoO2 (PSPA7_3774): cytochrome c oxidase, Cbb3-type, subunit II [K00405]
ccoO1 (PSPA7_3778): cytochrome c oxidase, Cbb3-type, subunit II [K00405]
ccoP2 (PSPA7_3776): cytochrome c oxidase, Cbb3-type, subunit III [K00406]
ccoP1 (PSPA7_3780): cytochrome c oxidase, Cbb3-type, subunit III [K00406]
ccoQ2 (PSPA7_3775): cytochrome c oxidase, Cbb3-type, CcoQ subunit [K00407]
ccoQ1 (PSPA7_3779): cytochrome c oxidase, Cbb3-type, CcoQ subunit [K00407]
petA (PSPA7_5003): ubiquinol-cytochrome c reductase, iron-sulfur subunit [K00411; EC 7.1.1.8]
PSPA7_5002: putative cytochrome b [K00412]
PSPA7_5001: putative cytochrome c1 precursor [K00413]
PSPA7_0377: putative fatty acid desaturase [K00507; EC 1.14.19.1]
atpB (PSPA7_6362): ATP synthase F0, [K02108]
atpF (PSPA7_6360): ATP synthase F0, [K02109]
atpA (PSPA7_6358): ATP synthase F1, alpha subunit [K02111; EC 7.1.2.2, 7.2.2.1]
atpD (PSPA7_6356): ATP synthase F1, beta subunit [K02112; EC 7.1.2.2, 7.2.2.1]
atpH (PSPA7_6359): ATP synthase F1, delta subunit [K02113]
atpC (PSPA7_6355): ATP synthase F1, epsilon subunit [K02114]
atpG (PSPA7_6357): ATP synthase F1, gamma subunit [K02115]
PSPA7_0182: hypothetical protein [K02258]
ctaD (PSPA7_0181): cytochrome c oxidase, subunit I [K02274; EC 7.1.1.9]
PSPA7_0180: cytochrome c oxidase, subunit II [K02275; EC 7.1.1.9]
coIII (PSPA7_0183): cytochrome c oxidase, subunit III [K02276; EC 7.1.1.9]
cyoC (PSPA7_4071): cytochrome o ubiquinol oxidase, subunit III [K02299]
cyoD (PSPA7_4070): cytochrome o ubiquinol oxidase subunit IV [K02300]
rfaC (PSPA7_5746): lipopolysaccharide heptosyltransferase I [K02841; EC 2.4.99.23]
rfaF (PSPA7_5747): lipopolysaccharide heptosyltransferase II [K02843; EC 2.4.99.24]
waaG (PSPA7_5745): UDP-glucose:(heptosyl) LPS alpha 1,3-glucosyltransferase WaaG [K02844; EC 2.4.1.-]
PSPA7_5734: membrane protein, putative [K02847; EC 2.4.99.26]
waaP (PSPA7_5744): lipopolysaccharide core biosynthesis protein WaaP [K02848; EC 2.7.1.235]
pbpC (PSPA7_2968): penicillin-binding protein 3A [K03587; EC 3.4.16.4]
ftsI (PSPA7_4990): penicillin-binding protein 3 [K03587; EC 3.4.16.4]
mtgA (PSPA7_0477): monofunctional biosynthetic peptidoglycan transglycosylase [K03814; EC 2.4.99.28]
vanA (PSPA7_5628): vanillate O-demethylase oxygenase subunit [K03862; EC 1.14.13.82]
vanB (PSPA7_5630): vanillate O-demethylase oxidoreductase [K03863]
PSPA7_3966: FAD-dependent pyridine nucleotide-disulfide oxidoreductase [K03885; EC 1.6.5.9]
ndh (PSPA7_5174): NADH dehydrogenase [K03885; EC 1.6.5.9]
mrcB (PSPA7_5415): penicillin-binding protein 1B [K05365; EC 2.4.99.28, 3.4.16.4]
ponA (PSPA7_5782): penicillin-binding protein 1A [K05366; EC 2.4.99.28, 3.4.16.4]
mrdA (PSPA7_1106): penicillin-binding protein 2 [K05515; EC 3.4.16.4]
dacC (PSPA7_1110): D-ala-D-ala-carboxypeptidase [K07258; EC 3.4.16.4]
dacB (PSPA7_2091): D-alanyl-D-alanine carboxypeptidase/D-alanyl-D-alanine-endopeptidase [K07259; EC 3.4.16.4, 3.4.21.-]
nirM (PSPA7_0619): cytochrome c-551 precursor [K08738]
pvdA (PSPA7_2874): L-ornithine N5-oxygenase [K10531; EC 1.14.13.195, 1.14.13.196]
PSPA7_2611: putative FAD-dependent monooxygenase [K17940; EC 1.14.13.182]
PSPA7_4401: hypothetical protein [K18001; EC 2.3.1.230]
PSPA7_4400: hypothetical protein [K18002; EC 2.3.1.230]
fabH1 (PSPA7_4399): 3-oxoacyl-ACP synthase [K18003; EC 2.3.1.262]
PSPA7_4398: hypothetical protein [K20257; EC 3.1.2.32]
PSPA7_6065: lipoprotein, putative [K21830; EC 3.1.3.75]
PSPA7_5610: hypothetical protein [K22769; EC 1.14.19.-]
PSPA7_5611: putative oxidoreductase [K22770]
PSPA7_1197: hypothetical protein [K24843]
PSPA7_3094: iron transporter [K28704; EC 6.3.2.-]
PSPA7_3096: diaminopimelate decarboxylase [K28705; EC 4.1.1.-]
PSPA7_0411: hypothetical protein [K29029; EC 5.3.2.2]

Modules complete in this genome
Valine/isoleucine biosynthesis, pyruvate => valine / 2-oxobutanoate => isoleucine (M00019)
Serine biosynthesis, glycerate-3P => serine (M00020)
Cysteine biosynthesis, serine => cysteine (M00021)
Shikimate pathway, phosphoenolpyruvate + erythrose-4P => chorismate (M00022)
Tryptophan biosynthesis, chorismate => tryptophan (M00023)
Phenylalanine biosynthesis, chorismate => phenylpyruvate => phenylalanine (M00024)
Riboflavin biosynthesis, plants and bacteria, GTP => riboflavin/FMN/FAD (M00125)
Tetrahydrofolate biosynthesis, GTP => THF (M00126)
Histidine biosynthesis, PRPP => histidine (M00026)
Ornithine biosynthesis, glutamate => ornithine (M00028)
Methionine degradation (M00035)
Pyrimidine degradation, uracil => beta-alanine, thymine => 3-aminoisobutanoate (M00046)
De novo purine biosynthesis, PRPP + glutamine => IMP (M00048)
Adenine ribonucleotide biosynthesis, IMP => ADP,ATP (M00049)
Guanine ribonucleotide biosynthesis, IMP => GDP,GTP (M00050)
Pyrimidine ribonucleotide biosynthesis, UMP => UDP/UTP,CDP/CTP (M00052)
Cytochrome c oxidase, cbb3-type (M00156)
Deoxyribonucleotide biosynthesis, ADP/GDP/CDP/UDP => dATP/dGTP/dCTP/dUTP (M00053)
Methionine salvage pathway (M00034)
Leucine degradation, leucine => acetoacetate + acetyl-CoA (M00036)
Tyrosine biosynthesis, chorismate => arogenate => tyrosine (M00040)
beta-Oxidation, acyl-CoA synthesis (M00086)
GABA biosynthesis, eukaryotes, putrescine => GABA (M00135)
CMP-KDO biosynthesis, ribulose-5P => CMP-KDO (M00063)
ADP-LDmanHep biosynthesis, sedoheptulose-7P => ADP-LDmanHep (M00064)
Cysteine biosynthesis, homocysteine + serine => cysteine (M00338)
Tyrosine degradation, tyrosine => homogentisate (M00044)
Histidine degradation, histidine => N-formiminoglutamate => glutamate (M00045)
NADH:quinone oxidoreductase, prokaryotes (M00144)
Succinate dehydrogenase, prokaryotes (M00149)
Citrate cycle, first carbon oxidation, oxaloacetate => 2-oxoglutarate (M00010)
Citrate cycle, second carbon oxidation, 2-oxoglutarate => oxaloacetate (M00011)
Glycolysis, core module involving three-carbon compounds (M00002)
Gluconeogenesis, oxaloacetate => fructose-6P (M00003)
PRPP biosynthesis, ribose-5P => PRPP (M00005)
NAD biosynthesis, aspartate => quinolinate => NAD (M00115)
Ubiquinone biosynthesis, prokaryotes, chorismate (+ polyprenyl-PP) => ubiquinol (M00117)
Glutathione biosynthesis, glutamate => glutathione (M00118)
Pantothenate biosynthesis, valine/L-aspartate => pantothenate (M00119)
Pentose phosphate pathway, non-oxidative phase, fructose-6P => ribose-5P (M00007)
Entner-Doudoroff pathway, glucose-6P => glyceraldehyde-3P + pyruvate (M00008)
Citrate cycle (TCA cycle, Krebs cycle) (M00009)
Proline biosynthesis, glutamate => proline (M00015)
Lysine biosynthesis, succinyl-DAP pathway, aspartate => lysine (M00016)
Threonine biosynthesis, aspartate => homoserine => threonine (M00018)
Coenzyme A biosynthesis, pantothenate => CoA (M00120)
Heme biosynthesis, plants and bacteria, glutamate => heme (M00121)
Cobalamin biosynthesis, cobyrinate a,c-diamide => cobalamin (M00122)
Biotin biosynthesis, pimeloyl-ACP/CoA => biotin (M00123)
Pyridoxal phosphate biosynthesis, erythrose-4P => pyridoxal-P (M00124)
Assimilatory sulfate reduction, sulfate => H2S (M00176)
Denitrification, nitrate => nitrogen (M00529)
Homoprotocatechuate degradation, homoprotocatechuate => 2-oxohept-3-enedioate (M00533)
Cytochrome bc1 complex respiratory unit (M00151)
Cytochrome c oxidase, prokaryotes (M00155)
UDP-Glc biosynthesis, Glc => UDP-Glc (M00549)
Betaine biosynthesis, choline => betaine (M00555)
Glycine cleavage system (M00621)
Und-P-alpha-L-Ara4N biosynthesis, UDP-Glc => UDP-L-Ara4FN => Und-P-alpha-L-Ara4N (M00761)
Cytochrome o ubiquinol oxidase (M00417)
Assimilatory nitrate reduction, nitrate => ammonia (M00531)
Benzoate degradation, benzoate => catechol / methylbenzoate => methylcatechol (M00551)
Anthranilate degradation, anthranilate => catechol (M00637)
Catechol ortho-cleavage, catechol => 3-oxoadipate (M00568)
Isoleucine biosynthesis, threonine => 2-oxobutanoate => isoleucine (M00570)
Pimeloyl-ACP biosynthesis, BioC-BioH pathway, malonyl-ACP => pimeloyl-ACP (M00572)
F-type ATPase, prokaryotes and chloroplasts (M00157)
Phosphate acetyltransferase-acetate kinase pathway, acetyl-CoA => acetate (M00579)
Leucine biosynthesis, 2-oxoisovalerate => 2-oxoisocaproate (M00432)
Fatty acid biosynthesis, initiation (M00082)
Fatty acid biosynthesis, elongation (M00083)
Pyruvate oxidation, pyruvate => acetyl-CoA (M00307)
beta-Oxidation (M00087)
Phosphatidylethanolamine (PE) biosynthesis, PA => PS => PE (M00093)
Arginine biosynthesis, ornithine => arginine (M00844)
Siroheme biosynthesis, glutamyl-tRNA => siroheme (M00846)
dTDP-L-Rha biosynthesis, Glc-1P => dTDP-L-Rha (M00793)
Pyocyanine biosynthesis, chorismate => pyocyanine (M00835)
Arginine succinyltransferase pathway, arginine => glutamate (M00879)
Lipoic acid biosynthesis, plants and bacteria, octanoyl-ACP => dihydrolipoyl-E2/H (M00881)
Molybdenum cofactor biosynthesis, GTP => molybdenum cofactor (M00880)
Pyrimidine deoxyribonucleotide biosynthesis, UDP => dTTP (M00938)
Betaine degradation, bacteria, betaine => pyruvate (M00975)
UDP-L-FucNAc biosynthesis, UDP-GlcNAc => UDP-L-FucNAc (M00923)
D-Arginine racemization, D-arginine => L-arginine (M00947)
Hydroxyproline degradation, trans-4-hydroxy-L-proline => 2-oxoglutarate (M00948)
Proline degradation, proline => glutamate (M00970)
Guanine ribonucleotide degradation, GMP => Urate (M00959)
UDP-GlcNAc biosynthesis, prokaryotes, Fru-6P => UDP-GlcNAc (M00909)
Adenine ribonucleotide degradation, AMP => Urate (M00958)
Ectoine degradation, ectoine => aspartate (M00919)
Ubiquinone biosynthesis, O2-independent, prokaryotes, chorismate (+ polyprenyl-PP) => ubiquinol (M00989)
UDP-MurNAc biosynthesis, Fru-6P => UDP-MurNAc (M00995)
PQS (Pseudomonas quinolone signal) biosynthesis, anthranilate (+ octanoyl-CoA) => HHQ => PQS (M01065)
PreQ1 biosynthesis, GTP => 7-Aminomethyl-7-deazaguanine (M00988)
UDP-QuiNAc biosynthesis, UDP-GlcNAc => UDP-QuiNAc (M01009)
UDP-MurNAc biosynthesis, anhMurNAc => UDP-MurNAc (M00996)
Methylcitrate cycle (M00982)
GDP-Man biosynthesis, Fru-6P => GDP-Man (M01000)
GDP-D-Rha biosynthesis, GDP-Man => GDP-D-Rha (M01018)

Related pathways
Glycolysis / Gluconeogenesis; Citrate cycle (TCA cycle); Pentose phosphate pathway; Pentose and glucuronate interconversions; Fructose and mannose metabolism; Galactose metabolism; Ascorbate and aldarate metabolism; Fatty acid biosynthesis; Fatty acid degradation; Ubiquinone and other terpenoid-quinone biosynthesis; Oxidative phosphorylation; Arginine biosynthesis; Purine metabolism; Pyrimidine metabolism; Alanine, aspartate and glutamate metabolism; Glycine, serine and threonine metabolism; Monobactam biosynthesis; Cysteine and methionine metabolism; Valine, leucine and isoleucine degradation; Valine, leucine and isoleucine biosynthesis; Lysine biosynthesis; Lysine degradation; Arginine and proline metabolism; Carbapenem biosynthesis; Histidine metabolism; Tyrosine metabolism; Phenylalanine metabolism; Chlorocyclohexane and chlorobenzene degradation; Benzoate degradation; Fluorobenzoate degradation; Tryptophan metabolism; Phenylalanine, tyrosine and tryptophan biosynthesis; Novobiocin biosynthesis; Phenazine biosynthesis; beta-Alanine metabolism; Taurine and hypotaurine metabolism; Phosphonate and phosphinate metabolism; Selenocompound metabolism; Cyanoamino acid metabolism; D-Amino acid metabolism; Glutathione metabolism; Starch and sucrose metabolism; Amino sugar and nucleotide sugar metabolism; Streptomycin biosynthesis; Polyketide sugar unit biosynthesis; Acarbose and validamycin biosynthesis; Lipopolysaccharide biosynthesis; O-Antigen nucleotide sugar biosynthesis; Exopolysaccharide biosynthesis; Peptidoglycan biosynthesis; Teichoic acid biosynthesis; Glycerolipid metabolism; Inositol phosphate metabolism; Glycerophospholipid metabolism; Ether lipid metabolism; alpha-Linolenic acid metabolism; Sphingolipid metabolism; Pyruvate metabolism; Xylene degradation; Toluene degradation; Chloroalkane and chloroalkene degradation; Naphthalene degradation; Aminobenzoate degradation; Glyoxylate and dicarboxylate metabolism; Nitrotoluene degradation; Propanoate metabolism; Styrene degradation; Butanoate metabolism; C5-Branched dibasic acid metabolism; One carbon pool by folate; Methane metabolism; Carbon fixation by Calvin cycle; Other carbon fixation pathways; Thiamine metabolism; Riboflavin metabolism; Vitamin B6 metabolism; Nicotinate and nicotinamide metabolism; Pantothenate and CoA biosynthesis; Biotin metabolism; Lipoic acid metabolism; Folate biosynthesis; Atrazine degradation; Porphyrin metabolism; Terpenoid backbone biosynthesis; Pinene, camphor and geraniol degradation; Nitrogen metabolism; Sulfur metabolism; Caprolactam degradation; Degradation of flavonoids; Biosynthesis of various other secondary metabolites; Biosynthesis of various plant secondary metabolites; Biosynthesis of unsaturated fatty acids; Biosynthesis of siderophore group nonribosomal peptides
